SRR9219910.asm1 (Gibbons-Lab/2021_microbiome_course_data): Galactose metabolism
Organism: an organism or community that the file does not name
5 reactions and 4 genes.
The model file names no subsystems; reactions are grouped by the subsystem or pathway that their identifiers have in BiGG, VMH, KEGG or MetaCyc, so a group may be only a fragment of its pathway.

1. Galactose-6-phosphate isomerase (GAL6PI)
   D-Galactose 6-phosphate <-> D-Tagatose 6-phosphate  (cytosol)
   Genes: k141_195_86

2. CT6PT
   CTP + D-Tagatose 6-phosphate -> CDP + H+ + D-Tagatose 1,6-biphosphate  (cytosol)
   Genes: k141_149_52

3. IT6PT
   ITP + D-Tagatose 6-phosphate -> H+ + IDP + D-Tagatose 1,6-biphosphate  (cytosol)
   Genes: k141_36_36

4. UT6PT
   D-Tagatose 6-phosphate + UTP -> H+ + D-Tagatose 1,6-biphosphate + UDP  (cytosol)
   Genes: k141_149_52

5. Galactose 1 phosphate uridylyltransferase (GALT), EC 2.7.7.10, 2.7.7.64
   Alpha-D-Galactose 1-phosphate + H+ + UTP <-> Diphosphate + UDPgalactose  (cytosol)
   Genes: k141_47_9

Genes: k141_149_52, k141_195_86, k141_47_9, k141_36_36